One subsystem of AGORA2 Enterococcus faecalis B1138, a genome-scale metabolic model of Enterococcus faecalis B1138, version 2.01: 5 reactions and 6 genes.

1. 3-Hydroxy-L-Tyrosine Carboxy-Lyase, EC 4.1.1.28
   L-dopa + H+ -> CO2 + Dopamine  (cytosol)
   Genes: 1157379.3.146.peg

2. prephenate dehydrogenase, EC 1.3.1.12
   NAD+ + Prephenate -> 3-(4-hydroxyphenyl)pyruvate + CO2 + NADH  (cytosol)
   Genes: 1157379.3.1038_15.peg

3. Tyrosine Transaminase, EC 2.6.1.1, 2.6.1.5, 2.6.1.57, 2.6.1.9
   2-Oxoglutarate + L-tyrosine <-> 3-(4-hydroxyphenyl)pyruvate + L-glutamate  (cytosol)
   Genes: 1157379.3.1749_21.peg or 1157379.3.2779_21.peg or 1157379.3.392_21.peg

4. PrephenateNADP+ oxidoreductase(decarboxylating), EC 1.3.1.13
   NADP+ + Prephenate -> 3-(4-hydroxyphenyl)pyruvate + CO2 + NADPH  (cytosol)
   Genes: SO1_RS09425

5. L-Tyrosine Carboxy-Lyase, EC 4.1.1.25, 4.1.1.28
   H+ + L-tyrosine -> CO2 + Tyramine  (cytosol)
   Genes: 1157379.3.146.peg

Subsystem: Tyrosine metabolism